208480.4 (emmamglass/ProbioticsAndWomensHealth): Arachidonic acid metabolism
Organism: Bowdeniella nasicola
4 reactions and 1 gene.
The model file names no subsystems; reactions are grouped by the subsystem or pathway that their identifiers have in BiGG, VMH, KEGG or MetaCyc, so a group may be only a fragment of its pathway.
Identifiers like tbh:Tbon_07320 are KEGG genes, often of other species, which seem to stand in for this genome's matching genes.

reaction | equation | compartment | EC | gene rule | PMID
rxn04914_c: 5,6-EET hydrolase | 5,6-DHET => 5,6-EET + H2O | cytosol | 3.3.2.10 | tbh:Tbon_07320 | -
rxn04912_c: 11,12-EET hydrolase | 11,12-DHET => 11,12-EET + H2O | cytosol | 3.3.2.10 | tbh:Tbon_07320 | -
rxn04913_c: 8,9-EET hydrolase | 8,9-DHET => 8,9-EET + H2O | cytosol | 3.3.2.10 | tbh:Tbon_07320 | -
rxn04911_c: 14,15-EET hydrolase | 14,15-DHET => 14,15-EET + H2O | cytosol | 3.3.2.10 | tbh:Tbon_07320 | -